# Sulfur metabolism - Streptomyces sp. ICC1
KEGG pathway stii00920
Organism: Streptomyces sp. ICC1 (Prokaryotes > Bacteria > Actinomycetota > Streptomyces)
Genes are placed on KEGG's reference pathway by orthology. The organism may not use every step.
Only part of this genome's gene assignments is listed here.
Class: Metabolism > Energy metabolism

Assimilatory sulfate reduction, sulfate => H2S (module M00176, complete in this genome):
Step 1: Sulfate <=> Adenylyl sulfate. ATP + Sulfate <=> Diphosphate + Adenylyl sulfate (R00529, EC 2.7.7.4). Catalysed by sulfate adenylyltransferase subunit 2: DRB96_11655.
Step 2: Adenylyl sulfate => 3'-Phosphoadenylyl sulfate. ATP + Adenylyl sulfate <=> ADP + 3'-Phosphoadenylyl sulfate (R00509, EC 2.7.1.25). Catalysed by adenylylsulfate kinase: cysC (DRB96_11650).
Step 3: 3'-Phosphoadenylyl sulfate => Sulfite. Reaction R02021.
Step 4: Sulfite <=> Hydrogen sulfide. Reaction R00858 or R00859.

Further reactions:
  Thiosulfate => Sulfite. Thiosulfate + Cyanide ion <=> Sulfite + Thiocyanate (R01931, EC 2.8.1.1). Catalysed by thiosulfate/3-mercaptopyruvate sulfurtransferase: DRB96_23590.
  Alkanesulfonate => Sulfite. Alkanesulfonate + Reduced FMN + Oxygen <=> Aldehyde + FMN + Sulfite + H2O (R07210, EC 1.14.14.5). Catalysed by FMN reductase: ssuE (DRB96_40795).
  Methanesulfonic acid => Sulfite. Methanesulfonic acid + Reduced FMN + Oxygen <=> FMN + Sulfite + H2O + Formaldehyde (R10206, EC 1.14.14.34, 1.14.14.5). Catalysed by FMN reductase: ssuE.

Modules complete in this genome:
  Assimilatory sulfate reduction, sulfate => H2S (M00176)
